One subsystem of SRR9220127.asm1 (Gibbons-Lab/2021_microbiome_course_data), a genome-scale metabolic model of an organism or community that the file does not name: 13 reactions and 12 genes.
The model file names no subsystems; reactions are grouped by the subsystem or pathway that their identifiers have in BiGG, VMH, KEGG or MetaCyc, so a group may be only a fragment of its pathway.

1. Cadaverine aminotranferase
   1,5-Diaminopentane + 2-Oxoglutarate → L-Glutamate + H2O + H+ + Piperideine  (cytosol)

2. 5-aminopentanoate:2-oxoglutarate aminotransferase, EC 2.6.1.48
   5-Aminopentanoate + 2-Oxoglutarate ⇌ L-Glutamate + 5-Oxopentanoate  (cytosol)
   Genes: k141_682_9

3. Glutarate-semialdehyde:NAD+ oxidoreductase, EC 1.2.1.20
   H2O + NAD+ + 5-Oxopentanoate ⇌ Glutarate + 2 H+ + NADH  (cytosol)
   Genes: k141_538_42 or k141_682_8

4. Glutaryl-CoA synthetase, EC 6.2.1.6
   ATP + CoA + Glutarate → ADP + Glutaryl-CoA mitochondria + Phosphate  (cytosol)
   Genes: k141_455_24

5. Glutaryl CoAdihydrolipoamide S succinyltransferase, EC 2.3.1.61
   S-Glutaryldihydrolipoamide + CoA ⇌ Dihydrolipoamide + Glutaryl-CoA mitochondria  (cytosol)
   Genes: k141_455_21 or k141_455_22

6. Glutaryl-CoA dehydrogenase (citosol), EC 1.3.8.6, 1.3.99.7
   FAD + Glutaryl-CoA mitochondria + H+ → Crotonoyl-CoA + CO2 + FADH2  (cytosol)
   Genes: k141_472_7

7. Glutarate hydroxylase
   2-Oxoglutarate + Glutarate + O2 → (S)-2-Hydroxyglutarate + CO2 + Succinate  (cytosol)
   Genes: k141_682_6

8. Piperideine dehydrogenase, EC 1.5.1
   2 H2O + NAD+ + Piperideine → 5-Aminopentanoate + H+ + NADH  (cytosol)
   Genes: k141_729_157

9. Lysine racemase, EC 5.1.1.5, 5.1.1.9
   L-Lysine ⇌ D-Lysine  (cytosol)
   Genes: k141_509_86

10. D Amino acid dehydrogenase
   FAD + H2O + D-Lysine → 6-Amino-2-oxohexanoate + FADH2 + Ammonium  (cytosol)
   Genes: k141_701_4

11. D Lysine2 oxoglutarate aminotransferase
   2-Oxoglutarate + D-Lysine ⇌ 6-Amino-2-oxohexanoate + D-Glutamate  (cytosol)
   Genes: k141_509_85

12. D Lysinepyruvate aminotransferase
   D-Lysine + Pyruvate ⇌ 6-Amino-2-oxohexanoate + D-Alanine  (cytosol)
   Genes: k141_509_85

13. 2 Oxoadipatelipoamde 2 oxidoreductase decarboxylating and acceptor succinylating, EC 1.2.4.2
   2 Oxoadipate + H+ + Lipoamide → S-Glutaryldihydrolipoamide + CO2  (cytosol)
   Genes: k141_455_22

Genes: k141_682_9, k141_701_4, k141_509_85, k141_455_24, k141_455_21, k141_455_22, k141_682_6, k141_472_7, k141_509_86, k141_538_42, k141_682_8, k141_729_157

Subsystem: Lysine metabolism